Zeatin biosynthesis in Clostridioides difficile ATCC 9689
Subsystem of AGORA2 Clostridioides difficile ATCC 9689, a genome-scale metabolic model of Clostridioides difficile ATCC 9689, version 2.01. It holds 3 reactions and 3 genes.

- ATP + Dimethylallyl diphosphate + H+ <=> Isopentenyladenosine-5-triphosphate + Diphosphate in the cytosol. 2-Isopentenyl-diphosphate:ATP delta2-isopentenyltransferase, encoded by M018_RS0110070 or WP_043897302.1.
- O-Acetyl-L-serine + trans-Zeatin <=> Acetate + H+ + Lupinate in the cytosol. O-Acetyl-L-serine acetate-lyase (adding N6-substituted adenine), encoded by aroF or aroF.
- ADP + Dimethylallyl diphosphate + H+ <=> Isopnetenyladenosine-5-diphosphate + Diphosphate in the cytosol. 2-Isopentenyl-diphosphate:ADP delta2-isopentenyltransferase, encoded by WP_043897302.1 or M018_RS0110070.

Genes: M018_RS0110070, WP_043897302.1, aroF